Cardiolipin Biosynthesis CL(12:0/17:0/a-21:0/a-25:0) (SMP0265395)

Organism: Mus musculus
Category: Metabolite Pathway / Metabolic

Description
Cardiolipin (CL) is an important component of the inner mitochondrial membrane where it constitutes about 20% of the total lipid composition. It is essential for the optimal function of numerous enzymes that are involved in mitochondrial energy metabolism (Wikipedia). Cardiolipin biosynthesis occurs mainly in the mitochondria, but there also exists an alternative synthesis route for CDP-diacylglycerol that takes place in the endoplasmic reticulum. This second route may supplement this pathway. All membrane-localized enzymes are coloured dark green in the image. First, dihydroxyacetone phosphate (or glycerone phosphate) from glycolysis is used by the cytosolic enzyme glycerol-3-phosphate dehydrogenase [NAD(+)] to synthesize sn-glycerol 3-phosphate. Second, the mitochondrial outer membrane enzyme glycerol-3-phosphate acyltransferase esterifies an acyl-group to the sn-1 position of sn-glycerol 3-phosphate to form 1-acyl-sn-glycerol 3-phosphate (lysophosphatidic acid or LPA). Third, the enzyme 1-acyl-sn-glycerol-3-phosphate acyltransferase converts LPA into phosphatidic acid (PA or 1,2-diacyl-sn-glycerol 3-phosphate) by esterifying an acyl-group to the sn-2 position of the glycerol backbone. PA is then transferred to the inner mitochondrial membrane to continue cardiolipin synthesis. Fourth, magnesium-dependent phosphatidate cytidylyltransferase catalyzes the conversion of PA into CDP-diacylglycerol. Fifth, CDP-diacylglycerol--glycerol-3-phosphate 3-phosphatidyltransferase synthesizes phosphatidylglycerophosphate (PGP). Sixth, phosphatidylglycerophosphatase and protein-tyrosine phosphatase dephosphorylates PGP to form phosphatidylglycerol (PG). Last, cardiolipin synthase catalyzes the synthesis of cardiolipin by transferring a phosphatidyl group from a second CDP-diacylglycerol to PG. It requires a divalent metal cation cofactor.

References
PMID 3027100, PMID 3755721, PMID 3015943, PMID 1721057, PMID 16682971, PMID 16141072